# Microbial metabolism in diverse environments - Novosphingobium decolorationis (part 1 of 2)
KEGG pathway ndr01120
Organism: Novosphingobium decolorationis (Prokaryotes > Bacteria > Alphaproteobacteria > Novosphingobium)
The steps and any description are KEGG's general ones. This genome's genes are matched to them by orthology.
Only part of this genome's gene assignments is listed here.
Class: Pathway map

## Pentose phosphate pathway, non-oxidative phase, fructose-6P => ribose-5P (module M00007, complete in this genome)
(1) D-Fructose 6-phosphate + D-Glyceraldehyde 3-phosphate <=> D-Erythrose 4-phosphate + D-Xylulose 5-phosphate (R01067, EC 2.2.1.1). Catalysed by transketolase: tkt (HT578_03675).
(2) D-Erythrose 4-phosphate + D-Fructose 6-phosphate <=> Sedoheptulose 7-phosphate + D-Glyceraldehyde 3-phosphate. Sedoheptulose 7-phosphate + D-Glyceraldehyde 3-phosphate <=> D-Erythrose 4-phosphate + D-Fructose 6-phosphate (R08575, EC 2.2.1.2). Catalysed by transaldolase: fsa (HT578_03185).
(3) Sedoheptulose 7-phosphate + D-Glyceraldehyde 3-phosphate <=> D-Ribose 5-phosphate + D-Xylulose 5-phosphate (R01641, EC 2.2.1.1). Catalysed by transketolase: tkt.
(4) D-Xylulose 5-phosphate <=> D-Ribulose 5-phosphate. D-Ribulose 5-phosphate <=> D-Xylulose 5-phosphate (R01529, EC 5.1.3.1). Catalysed by ribulose-phosphate 3-epimerase: HT578_12070.
(5) D-Ribulose 5-phosphate <=> D-Ribose 5-phosphate. D-Ribose 5-phosphate <=> D-Ribulose 5-phosphate (R01056, EC 5.3.1.6). Catalysed by ribose 5-phosphate isomerase B: rpiB (HT578_01135).

## Entner-Doudoroff pathway, glucose-6P => glyceraldehyde-3P + pyruvate (module M00008, complete in this genome)
(1) beta-D-Glucose 6-phosphate <=> D-Glucono-1,5-lactone 6-phosphate. beta-D-Glucose 6-phosphate + NADP+ <=> D-Glucono-1,5-lactone 6-phosphate + NADPH + H+ (R02736, EC 1.1.1.363, 1.1.1.49). Catalysed by glucose-6-phosphate 1-dehydrogenase: zwf (HT578_18725).
(2) D-Glucono-1,5-lactone 6-phosphate <=> 6-Phospho-D-gluconate. D-Glucono-1,5-lactone 6-phosphate + H2O <=> 6-Phospho-D-gluconate (R02035, EC 3.1.1.31). Catalysed by 6-phosphogluconolactonase: HT578_08285.
(3) 6-Phospho-D-gluconate <=> 2-Dehydro-3-deoxy-6-phospho-D-gluconate. 6-Phospho-D-gluconate <=> 2-Dehydro-3-deoxy-6-phospho-D-gluconate + H2O (R02036, EC 4.2.1.12). Catalysed by phosphogluconate dehydratase: HT578_18720.
(4) 2-Dehydro-3-deoxy-6-phospho-D-gluconate <=> D-Glyceraldehyde 3-phosphate + Pyruvate (R05605, EC 4.1.2.14). Catalysed by 2-dehydro-3-deoxyphosphogluconate aldolase / (4S)-4-hydroxy-2-oxoglutarate aldolase: eda (HT578_18710).

## Assimilatory sulfate reduction, sulfate => H2S (module M00176, complete in this genome)
(1) Sulfate <=> Adenylyl sulfate. ATP + Sulfate <=> Diphosphate + Adenylyl sulfate (R00529, EC 2.7.7.4). Catalysed by bifunctional enzyme CysN/CysC: cysN (HT578_03635); sulfate adenylyltransferase subunit 2: cysD (HT578_03640).
(2) Adenylyl sulfate <=> 3'-Phosphoadenylyl sulfate. ATP + Adenylyl sulfate <=> ADP + 3'-Phosphoadenylyl sulfate (R00509, EC 2.7.1.25). Catalysed by bifunctional enzyme CysN/CysC: cysN.
(3) 3'-Phosphoadenylyl sulfate <=> Sulfite. Thioredoxin + 3'-Phosphoadenylyl sulfate <=> Thioredoxin disulfide + Sulfite + Adenosine 3',5'-bisphosphate (R02021, EC 1.8.4.8). Catalysed by phosphoadenosine phosphosulfate reductase: HT578_05525.
(4) Sulfite <=> Hydrogen sulfide. Hydrogen sulfide + 3 NADP+ + 3 H2O <=> Sulfite + 3 NADPH + 3 H+ (R00858, EC 1.8.1.2). Catalysed by sulfite reductase (NADPH) flavoprotein alpha-component: HT578_20780; sulfite reductase (NADPH) hemoprotein beta-component: HT578_05515.

## Catechol ortho-cleavage, catechol => 3-oxoadipate (module M00568, complete in this genome)
(1) Catechol <=> cis,cis-Muconate. Catechol + Oxygen <=> cis,cis-Muconate (R00817, EC 1.13.11.1). Catalysed by catechol 1,2-dioxygenase: HT578_08810.
(2) cis,cis-Muconate <=> (S)-5-Oxo-2,5-dihydrofuran-2-acetate (R06989, EC 5.5.1.1). Catalysed by muconate cycloisomerase: HT578_08820.
(3) (S)-5-Oxo-2,5-dihydrofuran-2-acetate <=> 2-Oxo-2,3-dihydrofuran-5-acetate (R06990, EC 5.3.3.4). Catalysed by muconolactone D-isomerase: catC (HT578_08815).
(4) 2-Oxo-2,3-dihydrofuran-5-acetate <=> 3-Oxoadipate. 2-Oxo-2,3-dihydrofuran-5-acetate + H2O <=> 3-Oxoadipate (R02991, EC 3.1.1.24). Catalysed by 3-oxoadipate enol-lactonase / 4-carboxymuconolactone decarboxylase: pcaD (HT578_08780).

## Phosphate acetyltransferase-acetate kinase pathway, acetyl-CoA => acetate (module M00579, complete in this genome)
(1) Acetyl-CoA <=> Acetyl phosphate. Acetyl-CoA + Orthophosphate <=> CoA + Acetyl phosphate (R00230, EC 2.3.1.8). Catalysed by phosphate acetyltransferase: HT578_02520.
(2) Acetyl phosphate <=> Acetate. ATP + Acetate <=> ADP + Acetyl phosphate (R00315, EC 2.7.2.1). Catalysed by acetate kinase: HT578_02525.

## CAM (Crassulacean acid metabolism), dark (module M00168, complete in this genome)
(1) Phosphoenolpyruvate + CO2 <=> Oxaloacetate. Orthophosphate + Oxaloacetate <=> H2O + Phosphoenolpyruvate + CO2 (R00345, EC 4.1.1.31). Catalysed by phosphoenolpyruvate carboxylase: HT578_18705.
(2) Oxaloacetate <=> (S)-Malate. (S)-Malate + NAD+ <=> Oxaloacetate + NADH + H+ (R00342, EC 1.1.1.37). Catalysed by malate dehydrogenase: mdh (HT578_19445).

## CAM (Crassulacean acid metabolism), light (module M00169, complete in this genome)
(1) (S)-Malate <=> Pyruvate + CO2. (S)-Malate + NADP+ <=> Pyruvate + CO2 + NADPH + H+ (R00216, EC 1.1.1.40). Catalysed by malate dehydrogenase (oxaloacetate-decarboxylating)(NADP+): HT578_12260.
(2) Pyruvate <=> Phosphoenolpyruvate. ATP + Pyruvate + Orthophosphate <=> AMP + Phosphoenolpyruvate + Diphosphate (R00206, EC 2.7.9.1). Catalysed by pyruvate, orthophosphate dikinase: HT578_01370.

## Reductive pentose phosphate cycle (Calvin cycle) (module M00165, partly present)
(1) CO2 + D-Ribulose 1,5-bisphosphate <=> 3-Phospho-D-glycerate. Reaction R00024.
(2) 3-Phospho-D-glycerate <=> 3-Phospho-D-glyceroyl phosphate. ATP + 3-Phospho-D-glycerate <=> ADP + 3-Phospho-D-glyceroyl phosphate (R01512, EC 2.7.2.3). Catalysed by phosphoglycerate kinase: HT578_03660.
(3) 3-Phospho-D-glyceroyl phosphate <=> D-Glyceraldehyde 3-phosphate. D-Glyceraldehyde 3-phosphate + Orthophosphate + NAD+ <=> 3-Phospho-D-glyceroyl phosphate + NADH + H+ (R01061, EC 1.2.1.12). Catalysed by glyceraldehyde 3-phosphate dehydrogenase (phosphorylating): gap (HT578_03670).
(4) D-Glyceraldehyde 3-phosphate <=> Glycerone phosphate (R01015, EC 5.3.1.1). Catalysed by triosephosphate isomerase (TIM): HT578_02795.
(5) D-Glyceraldehyde 3-phosphate + Glycerone phosphate <=> D-Fructose 1,6-bisphosphate. D-Fructose 1,6-bisphosphate <=> Glycerone phosphate + D-Glyceraldehyde 3-phosphate (R01068, EC 4.1.2.13). Catalysed by fructose-bisphosphate aldolase, class I: HT578_03655.
(6) D-Fructose 1,6-bisphosphate <=> D-Fructose 6-phosphate. D-Fructose 1,6-bisphosphate + H2O <=> D-Fructose 6-phosphate + Orthophosphate (R00762, EC 3.1.3.11). Catalysed by fructose-1,6-bisphosphatase II / sedoheptulose-1,7-bisphosphatase: glpX (HT578_15525).
(7) D-Fructose 6-phosphate + D-Glyceraldehyde 3-phosphate <=> D-Erythrose 4-phosphate + D-Xylulose 5-phosphate. Reaction R01067 (tkt), as in step 1 of module M00007.
(8) D-Erythrose 4-phosphate + Glycerone phosphate <=> Sedoheptulose 1,7-bisphosphate. Sedoheptulose 1,7-bisphosphate <=> Glycerone phosphate + D-Erythrose 4-phosphate (R01829, EC 4.1.2.13). Catalysed by fructose-bisphosphate aldolase, class I: HT578_03655.
(9) From the product of step 7: D-Erythrose 4-phosphate + D-Fructose 6-phosphate <=> Sedoheptulose 7-phosphate + D-Glyceraldehyde 3-phosphate. Reaction R08575 (fsa), as in step 2 of module M00007.
(10) From the product of step 8: Sedoheptulose 1,7-bisphosphate <=> Sedoheptulose 7-phosphate. Sedoheptulose 1,7-bisphosphate + H2O <=> Sedoheptulose 7-phosphate + Orthophosphate (R01845, EC 3.1.3.11, 3.1.3.37). Catalysed by fructose-1,6-bisphosphatase II / sedoheptulose-1,7-bisphosphatase: glpX.
(11) Sedoheptulose 7-phosphate + D-Glyceraldehyde 3-phosphate <=> D-Ribose 5-phosphate + D-Xylulose 5-phosphate. Reaction R01641 (tkt), as in step 3 of module M00007.
(12) D-Ribose 5-phosphate <=> D-Ribulose 5-phosphate. Reaction R01056 (rpiB), as in step 5 of module M00007.
(13) From the product of step 11: D-Xylulose 5-phosphate <=> D-Ribulose 5-phosphate. Reaction R01529 (HT578_12070), as in step 4 of module M00007.
(14) D-Ribulose 5-phosphate <=> D-Ribulose 1,5-bisphosphate. Reaction R01523.

## Pentose phosphate pathway (Pentose phosphate cycle) (module M00004, partly present)
(1) beta-D-Glucose 6-phosphate <=> D-Glucono-1,5-lactone 6-phosphate. Reaction R02736 (zwf), as in step 1 of module M00008. Alternatively: beta-D-Glucose 6-phosphate + NAD+ <=> D-Glucono-1,5-lactone 6-phosphate + NADH + H+ (R10907, EC 1.1.1.363). Catalysed by glucose-6-phosphate 1-dehydrogenase: zwf.
(2) D-Glucono-1,5-lactone 6-phosphate <=> 6-Phospho-D-gluconate. Reaction R02035 (HT578_08285), as in step 2 of module M00008.
(3) 6-Phospho-D-gluconate <=> D-Ribulose 5-phosphate. Reaction R01528 or R10221.
(4) D-Ribulose 5-phosphate <=> D-Xylulose 5-phosphate. Reaction R01529 (HT578_12070), as in step 4 of module M00007.
(5) From the product of step 3: D-Ribulose 5-phosphate <=> D-Ribose 5-phosphate. Reaction R01056 (rpiB), as in step 5 of module M00007.
(6) D-Ribose 5-phosphate + D-Xylulose 5-phosphate <=> Sedoheptulose 7-phosphate + D-Glyceraldehyde 3-phosphate. Reaction R01641 (tkt), as in step 3 of module M00007.
(7) Sedoheptulose 7-phosphate + D-Glyceraldehyde 3-phosphate <=> D-Erythrose 4-phosphate + D-Fructose 6-phosphate. Reaction R08575 (fsa), as in step 2 of module M00007.
(8) D-Erythrose 4-phosphate + D-Xylulose 5-phosphate <=> D-Fructose 6-phosphate + D-Glyceraldehyde 3-phosphate. Reaction R01067 (tkt), as in step 1 of module M00007.
(9) D-Fructose 6-phosphate <=> alpha-D-Glucose 6-phosphate. alpha-D-Glucose 6-phosphate <=> D-Fructose 6-phosphate (R13199, EC 5.3.1.9). Catalysed by glucose-6-phosphate isomerase: pgi (HT578_04365).
(10) alpha-D-Glucose 6-phosphate <=> beta-D-Glucose 6-phosphate (R02739, EC 5.3.1.9). Catalysed by glucose-6-phosphate isomerase: pgi.

## Reductive citrate cycle (Arnon-Buchanan cycle) (module M00173, partly present)
(1) Acetyl-CoA <=> Pyruvate. Reaction R01196 or R10866.
(2) Pyruvate <=> Phosphoenolpyruvate. Reaction R00206 (HT578_01370), as in step 2 of module M00169.
(3) Phosphoenolpyruvate <=> Oxaloacetate. Reaction R00345 (HT578_18705), as in step 1 of module M00168.
(4) Oxaloacetate <=> (S)-Malate. Reaction R00342 (mdh), as in step 2 of module M00168.
(5) (S)-Malate <=> Fumarate. (S)-Malate <=> Fumarate + H2O (R01082, EC 4.2.1.2). Catalysed by fumarate hydratase, class I: HT578_12955; fumarate hydratase, class II: fumC (HT578_08000).
(6) Fumarate <=> Succinate. Quinone + Succinate <=> Hydroquinone + Fumarate (R02164, EC 1.3.5.1). Catalysed by succinate dehydrogenase flavoprotein subunit: HT578_20925; succinate dehydrogenase iron-sulfur subunit: HT578_00795; succinate dehydrogenase cytochrome b subunit: sdhC (HT578_20915); succinate dehydrogenase membrane anchor subunit: sdhD (HT578_20920).
(7) Succinate <=> Succinyl-CoA. ATP + Succinate + CoA <=> ADP + Orthophosphate + Succinyl-CoA (R00405, EC 6.2.1.5). Catalysed by succinyl-CoA synthetase alpha subunit: sucD (HT578_19440); succinyl-CoA synthetase beta subunit: sucC (HT578_12510).
(8) Succinyl-CoA <=> 2-Oxoglutarate. Reaction R01197.
(9) 2-Oxoglutarate <=> Isocitrate. Isocitrate + NADP+ <=> 2-Oxoglutarate + CO2 + NADPH + H+ (R00267, EC 1.1.1.42). Catalysed by isocitrate dehydrogenase: HT578_21075.
(10) Isocitrate <=> cis-Aconitate. Isocitrate <=> cis-Aconitate + H2O (R01900, EC 4.2.1.3). Catalysed by aconitate hydratase: acnA (HT578_16015).
(11) cis-Aconitate <=> Citrate. Citrate <=> cis-Aconitate + H2O (R01325, EC 4.2.1.3). Catalysed by aconitate hydratase: acnA.
(12) Citrate <=> (3S)-Citryl-CoA. Reaction R01322.
(13) (3S)-Citryl-CoA <=> Oxaloacetate + Acetyl-CoA. Reaction R00354.

## Benzoate degradation, benzoate => catechol / methylbenzoate => methylcatechol (module M00551, partly present)
(1) Benzoate <=> (1R,6S)-1,6-Dihydroxycyclohexa-2,4-diene-1-carboxylate. Benzoate + NADH + H+ + Oxygen <=> (1R,6S)-1,6-Dihydroxycyclohexa-2,4-diene-1-carboxylate + NAD+ (R05621, EC 1.14.12.10). Catalysed by benzoate/toluate 1,2-dioxygenase subunit alpha: HT578_08805; benzoate/toluate 1,2-dioxygenase subunit beta: benB (HT578_08800).
(2) (1R,6S)-1,6-Dihydroxycyclohexa-2,4-diene-1-carboxylate <=> Catechol. (1R,6S)-1,6-Dihydroxycyclohexa-2,4-diene-1-carboxylate + NAD+ <=> Catechol + NADH + CO2 + H+ (R00813, EC 1.3.1.25). Catalysed by dihydroxycyclohexadiene carboxylate dehydrogenase: HT578_08795.
(3) New starting compound: Toluate <=> cis-1,2-Dihydroxy-4-methylcyclohexa-3,5-diene-1-carboxylate. Toluate + Oxygen + NADH + H+ <=> cis-1,2-Dihydroxy-4-methylcyclohexa-3,5-diene-1-carboxylate + NAD+ (R05290, EC 1.14.12.-). Catalysed by benzoate/toluate 1,2-dioxygenase subunit alpha: HT578_08805; benzoate/toluate 1,2-dioxygenase subunit beta: benB.
(4) cis-1,2-Dihydroxy-4-methylcyclohexa-3,5-diene-1-carboxylate <=> 4-Methylcatechol. cis-1,2-Dihydroxy-4-methylcyclohexa-3,5-diene-1-carboxylate + NAD+ <=> 4-Methylcatechol + CO2 + NADH + H+ (R05292, EC 1.3.1.67). Catalysed by dihydroxycyclohexadiene carboxylate dehydrogenase: HT578_08795.
(5) New starting compound: o-Toluate <=> 1,2-Dihydroxy-6-methylcyclohexa-3,5-dienecarboxylate. o-Toluate + Oxygen + NADH + H+ <=> 1,2-Dihydroxy-6-methylcyclohexa-3,5-dienecarboxylate + NAD+ (R05428, EC 1.14.12.-). Catalysed by benzoate/toluate 1,2-dioxygenase subunit alpha: HT578_08805; benzoate/toluate 1,2-dioxygenase subunit beta: benB.
(6) 1,2-Dihydroxy-6-methylcyclohexa-3,5-dienecarboxylate <=> 2,3-Dihydroxytoluene. 1,2-Dihydroxy-6-methylcyclohexa-3,5-dienecarboxylate + NAD+ <=> 2,3-Dihydroxytoluene + NADH + CO2 + H+ (R05314, EC 1.3.1.68). Catalysed by dihydroxycyclohexadiene carboxylate dehydrogenase: HT578_08795.
(7) New starting compound: m-Methylbenzoate <=> 1,6-Dihydroxy-5-methylcyclohexa-2,4-dienecarboxylate. m-Methylbenzoate + NADH + Oxygen + H+ <=> 1,6-Dihydroxy-5-methylcyclohexa-2,4-dienecarboxylate + NAD+ (R05665, EC 1.14.12.-). Catalysed by benzoate/toluate 1,2-dioxygenase subunit alpha: HT578_08805; benzoate/toluate 1,2-dioxygenase subunit beta: benB.
(8) 1,6-Dihydroxy-5-methylcyclohexa-2,4-dienecarboxylate <=> 2,3-Dihydroxytoluene. 1,6-Dihydroxy-5-methylcyclohexa-2,4-dienecarboxylate + NAD+ <=> 2,3-Dihydroxytoluene + CO2 + NADH + H+ (R05309, EC 1.3.1.-). Catalysed by dihydroxycyclohexadiene carboxylate dehydrogenase: HT578_08795.

## Formaldehyde assimilation, serine pathway (module M00346, partly present)
(1) Glycine <=> L-Serine. 5,10-Methylenetetrahydrofolate + Glycine + H2O <=> Tetrahydrofolate + L-Serine (R00945, EC 2.1.2.1). Catalysed by glycine hydroxymethyltransferase: HT578_01130.
(2) L-Serine <=> Hydroxypyruvate. Reaction R00588.
(3) Hydroxypyruvate <=> D-Glycerate. D-Glycerate + NAD+ <=> Hydroxypyruvate + NADH + H+ (R01388, EC 1.1.1.26, 1.1.1.81). Catalysed by glyoxylate reductase: HT578_02995; glyoxylate/hydroxypyruvate reductase: HT578_17790.
(4) D-Glycerate <=> 2-Phospho-D-glycerate. D-Glycerate + ATP <=> 2-Phospho-D-glycerate + ADP (R08572, EC 2.7.1.165). Catalysed by glycerate 2-kinase: HT578_09015.
(5) 2-Phospho-D-glycerate <=> Phosphoenolpyruvate. 2-Phospho-D-glycerate <=> Phosphoenolpyruvate + H2O (R00658, EC 4.2.1.11). Catalysed by enolase 1/2/3: eno (HT578_01215).
(6) Phosphoenolpyruvate <=> Oxaloacetate. Reaction R00345 (HT578_18705), as in step 1 of module M00168.
(7) Oxaloacetate <=> (S)-Malate. Reaction R00342 (mdh), as in step 2 of module M00168.
(8) (S)-Malate <=> L-Malyl-CoA. Reaction R01256.
(9) L-Malyl-CoA <=> Glyoxylate. Reaction R00473.
(10) Glyoxylate <=> Glycine. Reaction R00588.

## Methylcitrate cycle (module M00982, partly present)
(1) Oxaloacetate + Propanoyl-CoA <=> 2-Methylcitrate. Reaction R00931.
(2) 2-Methylcitrate <=> 2-Methyl-trans-aconitate. Reaction R11263.
(3) 2-Methyl-trans-aconitate <=> (Z)-But-2-ene-1,2,3-tricarboxylate. Reaction R11264.
(4) (Z)-But-2-ene-1,2,3-tricarboxylate <=> (2S,3R)-3-Hydroxybutane-1,2,3-tricarboxylate. (2S,3R)-3-Hydroxybutane-1,2,3-tricarboxylate <=> (Z)-But-2-ene-1,2,3-tricarboxylate + H2O (R04425, EC 4.2.1.99). Catalysed by aconitate hydratase A / 2-methylisocitrate dehydratase: acnA.
(5) (2S,3R)-3-Hydroxybutane-1,2,3-tricarboxylate <=> Succinate. (2S,3R)-3-Hydroxybutane-1,2,3-tricarboxylate <=> Pyruvate + Succinate (R00409, EC 4.1.3.30). Catalysed by isocitrate/methylisocitrate lyase: HT578_05940.
(6) Succinate <=> Fumarate. Reaction R02164 (HT578_20925, HT578_00795, sdhC, sdhD), as in step 6 of module M00173.
(7) Fumarate <=> (S)-Malate. Reaction R01082 (HT578_12955, fumC), as in step 5 of module M00173.
(8) (S)-Malate <=> Oxaloacetate. Reaction R00342 (mdh), as in step 2 of module M00168. Alternatively: (S)-Malate + Quinone <=> Oxaloacetate + Hydroquinone (R00361, EC 1.1.5.4). Catalysed by malate dehydrogenase (quinone): mqo (HT578_14440).

## Galacturonate degradation, bacteria, galacturonate => pyruvate + glyceraldehyde-3P (module M00631, partly present)
(1) D-Galacturonate <=> D-Tagaturonate (R01983, EC 5.3.1.12). Catalysed by glucuronate isomerase: uxaC (HT578_19765).
(2) D-Tagaturonate <=> D-Altronate. Reaction R02555.
(3) D-Altronate <=> 2-Dehydro-3-deoxy-D-gluconate. Reaction R01540.
(4) 2-Dehydro-3-deoxy-D-gluconate <=> 2-Dehydro-3-deoxy-6-phospho-D-gluconate. ATP + 2-Dehydro-3-deoxy-D-gluconate <=> ADP + 2-Dehydro-3-deoxy-6-phospho-D-gluconate (R01541, EC 2.7.1.45). Catalysed by 2-dehydro-3-deoxygluconokinase: HT578_19780.
(5) 2-Dehydro-3-deoxy-6-phospho-D-gluconate <=> Pyruvate + D-Glyceraldehyde 3-phosphate. Reaction R05605 (eda), as in step 4 of module M00008.

## Phthalate degradation, phthalate => protocatechuate (module M00623, partly present)
(1) Phthalate <=> cis-4,5-Dihydroxycyclohexa-1(6),2-diene-1,2-dicarboxylate. Phthalate + Oxygen + NADH + H+ <=> cis-4,5-Dihydroxycyclohexa-1(6),2-diene-1,2-dicarboxylate + NAD+ (R03630, EC 1.14.12.7). Catalysed by phthalate 4,5-dioxygenase: HT578_08880.
(2) cis-4,5-Dihydroxycyclohexa-1(6),2-diene-1,2-dicarboxylate <=> 4,5-Dihydroxyphthalate. cis-4,5-Dihydroxycyclohexa-1(6),2-diene-1,2-dicarboxylate + NAD+ <=> 4,5-Dihydroxyphthalate + NADH + H+ (R05275, EC 1.3.1.64). Catalysed by phthalate 4,5-cis-dihydrodiol dehydrogenase: HT578_08885.
(3) 4,5-Dihydroxyphthalate <=> 3,4-Dihydroxybenzoate. 4,5-Dihydroxyphthalate <=> 3,4-Dihydroxybenzoate + CO2 (R01635, EC 4.1.1.55). Catalysed by 4,5-dihydroxyphthalate decarboxylase: HT578_08890.

## Further reactions
- Acetyl-CoA <=> Malonyl-CoA. ATP + Acetyl-CoA + HCO3- <=> ADP + Orthophosphate + Malonyl-CoA (R00742, EC 6.4.1.2). Catalysed by acetyl-CoA carboxylase, biotin carboxylase subunit: accC (HT578_05640); acetyl-CoA carboxylase carboxyl transferase subunit alpha: HT578_05645; acetyl-CoA carboxylase carboxyl transferase subunit beta: HT578_05630; acetyl-CoA carboxylase biotin carboxyl carrier protein: HT578_05635.
- 3-Hydroxypropionyl-CoA <=> Propenoyl-CoA. 3-Hydroxypropionyl-CoA <=> Propenoyl-CoA + H2O (R03045, EC 4.2.1.17). Catalysed by enoyl-CoA hydratase: HT578_19975; 3-hydroxyacyl-CoA dehydrogenase / enoyl-CoA hydratase / 3-hydroxybutyryl-CoA epimerase: HT578_01865.
- Propanoyl-CoA <=> (S)-Methylmalonyl-CoA. ATP + Propanoyl-CoA + HCO3- <=> ADP + Orthophosphate + (S)-Methylmalonyl-CoA (R01859, EC 6.4.1.3). Catalysed by propionyl-CoA carboxylase alpha subunit: HT578_04310, HT578_12005; propionyl-CoA carboxylase beta subunit: HT578_04355.
- (S)-Methylmalonyl-CoA <=> (R)-Methylmalonyl-CoA. (R)-Methylmalonyl-CoA <=> (S)-Methylmalonyl-CoA (R02765, EC 5.1.99.1). Catalysed by methylmalonyl-CoA/ethylmalonyl-CoA epimerase: mce (HT578_04340), HT578_04345.
- (R)-Methylmalonyl-CoA <=> Succinyl-CoA (R00833, EC 5.4.99.2). Catalysed by methylmalonyl-CoA mutase: scpA (HT578_04330).
- Crotonoyl-CoA <=> (S)-3-Hydroxybutanoyl-CoA. (S)-3-Hydroxybutanoyl-CoA <=> Crotonoyl-CoA + H2O (R03026, EC 4.2.1.17). Catalysed by enoyl-CoA hydratase: HT578_19975; 3-hydroxyacyl-CoA dehydrogenase / enoyl-CoA hydratase / 3-hydroxybutyryl-CoA epimerase: HT578_01865.
- (S)-3-Hydroxybutanoyl-CoA <=> Acetoacetyl-CoA. (S)-3-Hydroxybutanoyl-CoA + NAD+ <=> Acetoacetyl-CoA + NADH + H+ (R01975, EC 1.1.1.35). Catalysed by 3-hydroxyacyl-CoA dehydrogenase / enoyl-CoA hydratase / 3-hydroxybutyryl-CoA epimerase: HT578_01865; 3-hydroxyacyl-CoA dehydrogenase: HT578_17395, HT578_21405.
- Acetoacetyl-CoA <=> Acetyl-CoA. 2 Acetyl-CoA <=> CoA + Acetoacetyl-CoA (R00238, EC 2.3.1.16, 2.3.1.9). Catalysed by acetyl-CoA C-acetyltransferase: HT578_01830, HT578_01860, HT578_02985, HT578_04350, HT578_14065, HT578_14190; acetyl-CoA acyltransferase: HT578_14190, HT578_17390, HT578_21410.
- 2-Hydroxymuconate <=> gamma-Oxalocrotonate (R03966, EC 5.3.2.6). Catalysed by 4-oxalocrotonate tautomerase: HT578_19585.
- 2-Hydroxy-2,4-pentadienoate <=> 4-Hydroxy-2-oxopentanoate. 2-Hydroxy-2,4-pentadienoate + H2O <=> 4-Hydroxy-2-oxopentanoate (R02601, EC 4.2.1.80). Catalysed by 2-keto-4-pentenoate hydratase: HT578_14550.
- 2-Hydroxy-5-methyl-cis,cis-muconate <=> 2-Oxo-5-methyl-cis-muconate (R05389, EC 5.3.2.6). Catalysed by 4-oxalocrotonate tautomerase: HT578_19585.
- Acetoacetyl-CoA <=> (R)-3-Hydroxybutanoyl-CoA. (R)-3-Hydroxybutanoyl-CoA + NADP+ <=> Acetoacetyl-CoA + NADPH + H+ (R01977, EC 1.1.1.36). Catalysed by acetoacetyl-CoA reductase: phbB (HT578_12380).
- (2S)-Ethylmalonyl-CoA <=> (2R)-Ethylmalonyl-CoA (R09979, EC 5.1.99.1). Catalysed by methylmalonyl-CoA/ethylmalonyl-CoA epimerase: mce, HT578_04345.
- Oxaloacetate + Acetyl-CoA <=> Citrate. Citrate + CoA <=> Acetyl-CoA + H2O + Oxaloacetate (R00351, EC 2.3.3.1). Catalysed by citrate synthase: HT578_02855.
- Isocitrate <=> Oxalosuccinate. Isocitrate + NADP+ <=> Oxalosuccinate + NADPH + H+ (R01899, EC 1.1.1.42). Catalysed by isocitrate dehydrogenase: HT578_21075.
- Oxalosuccinate <=> 2-Oxoglutarate. Oxalosuccinate <=> 2-Oxoglutarate + CO2 (R00268, EC 1.1.1.42). Catalysed by isocitrate dehydrogenase: HT578_21075.
- 2-Oxoglutarate <=> L-Glutamate. L-Glutamate + NADP+ + H2O <=> 2-Oxoglutarate + Ammonia + NADPH + H+ (R00248, EC 1.4.1.13). Catalysed by glutamate synthase (NADPH) large chain: gltB (HT578_12310); glutamate synthase (NADPH) small chain: HT578_12315.
- 5-Oxopentanoate <=> Glutarate. 5-Oxopentanoate + NAD+ + H2O <=> Glutarate + NADH + H+ (R02401, EC 1.2.1.20). Catalysed by succinate-semialdehyde dehydrogenase / glutarate-semialdehyde dehydrogenase: HT578_07430, HT578_08910, HT578_14775, HT578_15275, HT578_15410, HT578_21505.
- Delta1-Piperideine-2-carboxylate <=> L-Pipecolate. L-Pipecolate + NADP+ <=> Delta1-Piperideine-2-carboxylate + NADPH + H+ (R02203, EC 1.5.1.21). Catalysed by delta1-piperideine-2-carboxylate reductase: HT578_09505.
- trans-Cinnamate <=> cis-3-(3-Carboxyethenyl)-3,5-cyclohexadiene-1,2-diol. trans-Cinnamate + Oxygen + NADH + H+ <=> cis-3-(3-Carboxyethenyl)-3,5-cyclohexadiene-1,2-diol + NAD+ (R06783, EC 1.14.12.19). Catalysed by 3-phenylpropionate/trans-cinnamate dioxygenase ferredoxin reductase component: HT578_08770, HT578_08865, HT578_13925.
- 4-Methylbenzyl alcohol <=> p-Tolualdehyde. 4-Methylbenzyl alcohol + NAD+ <=> p-Tolualdehyde + NADH + H+ (R05282, EC 1.1.1.90). Catalysed by aryl-alcohol dehydrogenase: HT578_01840, HT578_07745.
- 2-Methylbenzyl alcohol <=> 2-Methylbenzaldehyde. 2-Methylbenzyl alcohol + NAD+ <=> 2-Methylbenzaldehyde + NADH + H+ (R05348, EC 1.1.1.90). Catalysed by aryl-alcohol dehydrogenase: HT578_01840, HT578_07745.
- 3-Methylbenzyl alcohol <=> 3-Methylbenzaldehyde. 3-Methylbenzyl alcohol + NAD+ <=> 3-Methylbenzaldehyde + NADH + H+ (R05347, EC 1.1.1.90). Catalysed by aryl-alcohol dehydrogenase: HT578_01840, HT578_07745.
- 5-Carboxy-2-pentenoyl-CoA <=> (3S)-3-Hydroxyadipyl-CoA. 5-Carboxy-2-pentenoyl-CoA + H2O <=> (3S)-3-Hydroxyadipyl-CoA (R06942, EC 4.2.1.17). Catalysed by enoyl-CoA hydratase: HT578_19975; 3-hydroxyacyl-CoA dehydrogenase / enoyl-CoA hydratase / 3-hydroxybutyryl-CoA epimerase: HT578_01865.
- (3S)-3-Hydroxyadipyl-CoA <=> 3-Oxoadipyl-CoA. (3S)-3-Hydroxyadipyl-CoA + NAD+ <=> 3-Oxoadipyl-CoA + NADH + H+ (R06941, EC 1.1.1.157, 1.1.1.35). Catalysed by 3-hydroxybutyryl-CoA dehydrogenase: HT578_12240, HT578_14500; 3-hydroxyacyl-CoA dehydrogenase / enoyl-CoA hydratase / 3-hydroxybutyryl-CoA epimerase: HT578_01865.
- 3-Oxoadipyl-CoA <=> Succinyl-CoA. Succinyl-CoA + Acetyl-CoA <=> CoA + 3-Oxoadipyl-CoA (R00829, EC 2.3.1.16, 2.3.1.174). Catalysed by acetyl-CoA acyltransferase: HT578_14190, HT578_17390, HT578_21410; 3-oxoadipyl-CoA thiolase: pcaF (HT578_08775).
- Acetate <=> Acetyl-CoA. ATP + Acetate + CoA <=> AMP + Diphosphate + Acetyl-CoA (R00235, EC 6.2.1.1). Catalysed by acetyl-CoA synthetase: acs (HT578_01655).
- 10-Formyltetrahydrofolate <=> 5,10-Methenyltetrahydrofolate. 5,10-Methenyltetrahydrofolate + H2O <=> 10-Formyltetrahydrofolate + H+ (R01655, EC 3.5.4.9). Catalysed by methylenetetrahydrofolate dehydrogenase (NADP+) / methenyltetrahydrofolate cyclohydrolase: HT578_07790, folD (HT578_16690).
- 5,10-Methenyltetrahydrofolate <=> 5,10-Methylenetetrahydrofolate. 5,10-Methylenetetrahydrofolate + NADP+ <=> 5,10-Methenyltetrahydrofolate + NADPH (R01220, EC 1.5.1.5). Catalysed by methylenetetrahydrofolate dehydrogenase (NADP+) / methenyltetrahydrofolate cyclohydrolase: HT578_07790, folD.
- 5,10-Methylenetetrahydrofolate <=> 5-Methyltetrahydrofolate. 5-Methyltetrahydrofolate + NAD+ <=> 5,10-Methylenetetrahydrofolate + NADH + H+ (R07168, EC 1.5.1.54). Catalysed by methylenetetrahydrofolate reductase (NADH): HT578_07780, metF (HT578_16065).
- Maleamate <=> Maleic acid. Maleic acid + Ammonia <=> Maleamate + H2O (R03540, EC 3.5.1.107). Catalysed by maleamate amidohydrolase: HT578_02000.
- Maleic acid <=> Fumarate (R01087, EC 5.2.1.1). Catalysed by maleate isomerase: HT578_09385.
- (2R)-3-Sulfolactate <=> 3-Sulfopyruvate. (2R)-3-Sulfolactate + NAD+ <=> 3-Sulfopyruvate + NADH + H+ (R07136, EC 1.1.1.37). Catalysed by malate dehydrogenase: mdh.
- L-Aspartate <=> 4-Phospho-L-aspartate. ATP + L-Aspartate <=> ADP + 4-Phospho-L-aspartate (R00480, EC 2.7.2.4). Catalysed by aspartate kinase: HT578_18635.
- 4-Phospho-L-aspartate <=> L-Aspartate 4-semialdehyde. L-Aspartate 4-semialdehyde + Orthophosphate + NADP+ <=> 4-Phospho-L-aspartate + NADPH + H+ (R02291, EC 1.2.1.11). Catalysed by aspartate-semialdehyde dehydrogenase: HT578_20530.
- 2-Hydroxy-5-carboxymethylmuconate semialdehyde <=> 5-Carboxymethyl-2-hydroxymuconate. 2-Hydroxy-5-carboxymethylmuconate semialdehyde + NAD+ + H2O <=> 5-Carboxymethyl-2-hydroxymuconate + NADH + H+ (R04418, EC 1.1.1.312, 1.2.1.60). Catalysed by 5-carboxymethyl-2-hydroxymuconic-semialdehyde dehydrogenase: HT578_09315; 2-hydroxy-4-carboxymuconate semialdehyde hemiacetal dehydrogenase: HT578_08925, HT578_09615.
- 2-Hydroxycyclohexane-1-carbonyl-CoA <=> 2-Oxocyclohexane-1-carbonyl-CoA. 2-Hydroxycyclohexane-1-carbonyl-CoA + NAD+ <=> 2-Oxocyclohexane-1-carbonyl-CoA + NADH + H+ (R05582, EC 1.1.1.-). Catalysed by 2-hydroxycyclohexanecarboxyl-CoA dehydrogenase: HT578_14155.
- 3-Oxopropanoate <=> Acetyl-CoA. 3-Oxopropanoate + CoA + NAD+ <=> Acetyl-CoA + CO2 + NADH + H+ (R00705, EC 1.2.1.18, 1.2.1.27). Catalysed by malonate-semialdehyde dehydrogenase (acetylating) / methylmalonate-semialdehyde dehydrogenase: HT578_17955, HT578_19955.
- 3-Oxopropanoate <=> Acetyl-CoA. 3-Oxopropanoate + CoA + NADP+ <=> Acetyl-CoA + CO2 + NADPH + H+ (R00706, EC 1.2.1.18). Catalysed by malonate-semialdehyde dehydrogenase (acetylating) / methylmalonate-semialdehyde dehydrogenase: HT578_17955, HT578_19955.
- D-Fructose 6-phosphate <=> D-Fructose 1,6-bisphosphate. ATP + D-Fructose 6-phosphate <=> ADP + D-Fructose 1,6-bisphosphate (R00756, EC 2.7.1.11). Catalysed by 6-phosphofructokinase 2: HT578_05960.
- Oxaloacetate <=> Phosphoenolpyruvate. ATP + Oxaloacetate <=> ADP + Phosphoenolpyruvate + CO2 (R00341, EC 4.1.1.49). Catalysed by phosphoenolpyruvate carboxykinase (ATP): HT578_03440.
- 3-(Methylthio)propanoyl-CoA <=> 3-(Methylthio)acryloyl-CoA. 3-(Methylthio)propanoyl-CoA + Acceptor <=> 3-(Methylthio)acryloyl-CoA + Reduced acceptor (R11130, EC 1.3.99.41). Catalysed by 3-(methylsulfanyl)propanoyl-CoA dehydrogenase: HT578_17400, HT578_21955.
- Benzyl alcohol <=> Benzaldehyde. Benzyl alcohol + NAD+ <=> Benzaldehyde + NADH + H+ (R01763, EC 1.1.1.90). Catalysed by aryl-alcohol dehydrogenase: HT578_01840, HT578_07745.
- Acetaldehyde <=> Acetate. Acetaldehyde + NAD+ + H2O <=> Acetate + NADH + H+ (R00710, EC 1.2.1.3). Catalysed by aldehyde dehydrogenase (NAD+): HT578_07475, HT578_09115.
- Acetate <=> Acetyl-CoA. ATP + Acetate + CoA <=> ADP + Acetyl-CoA + Orthophosphate (R00229, EC 6.2.1.13). Catalysed by acetate---CoA ligase (ADP-forming): HT578_02615, HT578_07730.
- Acetaldehyde <=> Acetate. Acetaldehyde + NADP+ + H2O <=> Acetate + NADPH + H+ (R00711, EC 1.2.1.-). Catalysed by aldehyde dehydrogenase: HT578_10215, HT578_11270.
- Acetylene <=> Ethylene. Acetylene + Reduced ferredoxin + 2 H+ + ATP + H2O <=> Ethylene + Oxidized ferredoxin + ADP + Orthophosphate (R05496, EC 1.18.6.1). Catalysed by nitrogenase molybdenum-iron protein alpha chain: nifD (HT578_08610); nitrogenase iron protein NifH: nifH (HT578_08615); nitrogenase molybdenum-iron protein beta chain: nifK (HT578_08605).
- Glycolate <=> Glyoxylate. Glycolate + NADP+ <=> Glyoxylate + NADPH + H+ (R00465, EC 1.1.1.79). Catalysed by glyoxylate/hydroxypyruvate reductase: HT578_17790.
- Glycolate <=> Glyoxylate. Glycolate + NAD+ <=> Glyoxylate + NADH + H+ (R00717, EC 1.1.1.26). Catalysed by glyoxylate reductase: HT578_02995.
- Succinate <=> Succinyl-CoA. Succinyl-CoA + Acetate <=> Acetyl-CoA + Succinate (R10343, EC 2.8.3.18). Catalysed by succinyl-CoA:acetate CoA-transferase: HT578_18310.
- Fumarate + Acetoacetate <=> 4-Fumarylacetoacetate. Acetoacetate + Fumarate <=> 4-Fumarylacetoacetate + H2O (R01364, EC 3.7.1.2). Catalysed by fumarylacetoacetase: fahA (HT578_19075).
- (S)-Malate <=> Glyoxylate. (S)-Malate + CoA <=> Acetyl-CoA + H2O + Glyoxylate (R00472, EC 2.3.3.9). Catalysed by malate synthase: HT578_20025.
- Pyruvate <=> Phosphoenolpyruvate. ATP + Pyruvate <=> ADP + Phosphoenolpyruvate (R00200, EC 2.7.1.40). Catalysed by pyruvate kinase: pyk (HT578_15940).
- Pyruvate <=> Acetyl-CoA. Pyruvate + CoA + NAD+ <=> Acetyl-CoA + CO2 + NADH + H+ (R00209, EC 1.2.1.104). Catalysed by pyruvate dehydrogenase E1 component subunit alpha: pdhA (HT578_02340); pyruvate dehydrogenase E1 component subunit beta: HT578_02335; dihydrolipoyl dehydrogenase: lpdA (HT578_01630), HT578_14770, lpdA (HT578_19425); pyruvate dehydrogenase E2 component (dihydrolipoyllysine-residue acetyltransferase): HT578_01615.
- Succinate semialdehyde <=> Succinate. Succinate semialdehyde + NAD+ + H2O <=> Succinate + NADH + H+ (R00713, EC 1.2.1.16). Catalysed by succinate-semialdehyde dehydrogenase / glutarate-semialdehyde dehydrogenase: HT578_07430, HT578_08910, HT578_14775, HT578_15275, HT578_15410, HT578_21505.
- Succinate semialdehyde <=> Succinate. Succinate semialdehyde + NADP+ + H2O <=> Succinate + NADPH + H+ (R00714, EC 1.2.1.16, 1.2.1.79). Catalysed by succinate-semialdehyde dehydrogenase / glutarate-semialdehyde dehydrogenase: HT578_07430, HT578_08910, HT578_14775, HT578_15275, HT578_15410, HT578_21505.
- (S)-3-Hydroxybutanoyl-CoA <=> Acetoacetyl-CoA. (S)-3-Hydroxybutanoyl-CoA + NADP+ <=> Acetoacetyl-CoA + NADPH + H+ (R01976, EC 1.1.1.157). Catalysed by 3-hydroxybutyryl-CoA dehydrogenase: HT578_12240, HT578_14500.
- 4-Methylcatechol <=> 3-Methyl-cis,cis-hexadienedioate. 4-Methylcatechol + Oxygen <=> 3-Methyl-cis,cis-hexadienedioate (R05299, EC 1.13.11.1). Catalysed by catechol 1,2-dioxygenase: HT578_08810.
- 3-Methyl-cis,cis-hexadienedioate <=> 3-Methylmuconolactone (R09229, EC 5.5.1.1). Catalysed by muconate cycloisomerase: HT578_08820.
- L-Glutamate <=> L-Glutamine. 2 L-Glutamate + NADP+ <=> L-Glutamine + 2-Oxoglutarate + NADPH + H+ (R00114, EC 1.4.1.13). Catalysed by glutamate synthase (NADPH) large chain: gltB; glutamate synthase (NADPH) small chain: HT578_12315.
- L-Glutamate <=> 2-Oxoglutarate. L-Glutamate + NAD+ + H2O <=> 2-Oxoglutarate + Ammonia + NADH + H+ (R00243, EC 1.4.1.2). Catalysed by glutamate dehydrogenase: HT578_07915.
- 2-Oxoglutarate <=> Succinyl-CoA. 2-Oxoglutarate + CoA + NAD+ <=> Succinyl-CoA + CO2 + NADH + H+ (R08549, EC 1.2.1.105). Catalysed by 2-oxoglutarate dehydrogenase E1 component: HT578_19435; dihydrolipoyl dehydrogenase: lpdA, HT578_14770; 2-oxoglutarate dehydrogenase E2 component (dihydrolipoamide succinyltransferase): odhB (HT578_19430).
- L-Glutamate <=> L-Glutamyl-tRNA(Glu). tRNA(Glu) + L-Glutamate + ATP <=> L-Glutamyl-tRNA(Glu) + Diphosphate + AMP (R05578, EC 6.1.1.17). Catalysed by glutamyl-tRNA synthetase: HT578_02850, HT578_16090.
- 5-Aminolevulinate <=> Porphobilinogen. 2 5-Aminolevulinate <=> Porphobilinogen + 2 H2O (R00036, EC 4.2.1.24). Catalysed by porphobilinogen synthase: hemB (HT578_12730).
- Porphobilinogen <=> Hydroxymethylbilane. 4 Porphobilinogen + H2O <=> Hydroxymethylbilane + 4 Ammonia (R00084, EC 2.5.1.61). Catalysed by hydroxymethylbilane synthase: hemC (HT578_18270).
- Hydroxymethylbilane <=> Uroporphyrinogen III. Hydroxymethylbilane <=> Uroporphyrinogen III + H2O (R03165, EC 4.2.1.75). Catalysed by uroporphyrinogen-III synthase: HT578_18265.
- Uroporphyrinogen III <=> Precorrin 2. 2 S-Adenosyl-L-methionine + Uroporphyrinogen III <=> 2 S-Adenosyl-L-homocysteine + Precorrin 2 (R03194, EC 2.1.1.107). Catalysed by uroporphyrin-III C-methyltransferase / precorrin-2 dehydrogenase / sirohydrochlorin ferrochelatase: HT578_11875; uroporphyrin-III C-methyltransferase: cobA (HT578_05505).
- Precorrin 2 <=> Sirohydrochlorin. Precorrin 2 + NAD+ <=> Sirohydrochlorin + NADH + H+ (R03947, EC 1.3.1.76). Catalysed by uroporphyrin-III C-methyltransferase / precorrin-2 dehydrogenase / sirohydrochlorin ferrochelatase: HT578_11875.
- Isocitrate <=> Glyoxylate. Isocitrate <=> Succinate + Glyoxylate (R00479, EC 4.1.3.1). Catalysed by isocitrate/methylisocitrate lyase: HT578_05940.
- 3-Phospho-D-glycerate <=> 3-Phosphonooxypyruvate. 3-Phospho-D-glycerate + NAD+ <=> 3-Phosphonooxypyruvate + NADH + H+ (R01513, EC 1.1.1.95). Catalysed by D-3-phosphoglycerate dehydrogenase / 2-oxoglutarate reductase: HT578_05065.
- D-Ribose 5-phosphate <=> 5-Phospho-alpha-D-ribose 1-diphosphate. ATP + D-Ribose 5-phosphate <=> AMP + 5-Phospho-alpha-D-ribose 1-diphosphate (R01049, EC 2.7.6.1). Catalysed by ribose-phosphate pyrophosphokinase: HT578_10070, HT578_15530.
- L-Serine <=> O-Acetyl-L-serine. L-Serine + Acetyl-CoA <=> O-Acetyl-L-serine + CoA (R00586, EC 2.3.1.30). Catalysed by serine O-acetyltransferase: HT578_08365, cysE (HT578_08525), HT578_20110.
